Pathway: Metabolic pathways - Salvelinus namaycush (lake trout) (part 4 of 14)
KEGG pathway snh01100
Organism: Salvelinus namaycush (lake trout) (Eukaryotes > Animals > Fishes > other Teleostei)
Derived from the reference map by orthology, which does not show that the pathway is active here.

C19-Steroid hormone biosynthesis, pregnenolone => testosterone => dihydrotestosterone (module M00976, complete in this genome)
5) Testosterone <=> Dihydrotestosterone. Dihydrotestosterone + NADP+ <=> Testosterone + NADPH + H+ (R02497, EC 1.3.1.22). Catalysed by 3-oxo-5-alpha-steroid 4-dehydrogenase 1: srd5a1 (120022715); 3-oxo-5-alpha-steroid 4-dehydrogenase 2: 120027036, 120032859; 3-oxo-5-alpha-steroid 4-dehydrogenase 3 / polyprenol reductase: srd5a3 (120052585).

Urea cycle (module M00029, complete in this genome)
1) Ammonia <=> Carbamoyl phosphate. 2 ATP + Ammonia + CO2 + H2O <=> 2 ADP + Orthophosphate + Carbamoyl phosphate (R00149, EC 6.3.4.16). Catalysed by carbamoyl-phosphate synthase (ammonia): cps1 (120058044).
2) Carbamoyl phosphate + L-Ornithine <=> L-Citrulline. Carbamoyl phosphate + L-Ornithine <=> Orthophosphate + L-Citrulline (R01398, EC 2.1.3.3). Catalysed by ornithine carbamoyltransferase: otc (120057971).
3) L-Citrulline + L-Aspartate <=> N-(L-Arginino)succinate. ATP + L-Citrulline + L-Aspartate <=> AMP + Diphosphate + N-(L-Arginino)succinate (R01954, EC 6.3.4.5). Catalysed by argininosuccinate synthase: ass1 (120021209).
4) N-(L-Arginino)succinate <=> L-Arginine + Fumarate. N-(L-Arginino)succinate <=> Fumarate + L-Arginine (R01086, EC 4.3.2.1). Catalysed by argininosuccinate lyase: asl (120057424).
5) L-Arginine <=> L-Ornithine + Urea. L-Arginine + H2O <=> L-Ornithine + Urea (R00551, EC 3.5.3.1). Catalysed by arginase: 120023489, 120030041, 120042450, 120046165.

Guanine ribonucleotide biosynthesis, IMP => GDP,GTP (module M00050, complete in this genome)
1) IMP <=> Xanthosine 5'-phosphate. IMP + NAD+ + H2O <=> Xanthosine 5'-phosphate + NADH + H+ (R01130, EC 1.1.1.205). Catalysed by IMP dehydrogenase: 120032042, 120036388, 120053465, impdh2 (120059448), 120061272, 120066698.
2) Xanthosine 5'-phosphate <=> GMP. ATP + Xanthosine 5'-phosphate + Ammonia <=> AMP + Diphosphate + GMP (R01230, EC 6.3.5.2). Catalysed by GMP synthase (glutamine-hydrolysing): 120018031, 120028792. Alternatively: ATP + Xanthosine 5'-phosphate + L-Glutamine + H2O <=> AMP + Diphosphate + GMP + L-Glutamate (R01231, EC 6.3.5.2). Catalysed by GMP synthase (glutamine-hydrolysing): 120018031, 120028792.
3) GMP <=> GDP. ATP + GMP <=> ADP + GDP (R00332, EC 2.7.4.8). Catalysed by guanylate kinase: 120020270, 120053653, 120053815, 120054400, 120055139, guk1a (120055976).
4) GDP <=> GTP. ATP + GDP <=> ADP + GTP (R00330, EC 2.7.4.6). Catalysed by nucleoside-diphosphate kinase: nme6, 120024509, nme2a, 120033576, nme3, 120034173, 120044519, 120046101, nme7; adenylate/nucleoside-diphosphate kinase: ak9.

Pyrimidine ribonucleotide biosynthesis, UMP => UDP/UTP,CDP/CTP (module M00052, complete in this genome)
1) UMP <=> UDP. ATP + UMP <=> ADP + UDP (R00158, EC 2.7.4.14). Catalysed by UMP-CMP kinase: 120020563, 120055765; UMP-CMP kinase 2, mitochondrial: cmpk2 (120023421).
2) UDP <=> UTP. ATP + UDP <=> ADP + UTP (R00156, EC 2.7.4.6). Catalysed by nucleoside-diphosphate kinase: nme6, 120024509, nme2a, 120033576, nme3, 120034173, 120044519, 120046101, nme7; adenylate/nucleoside-diphosphate kinase: ak9.
3) UTP <=> CTP. ATP + UTP + Ammonia <=> ADP + Orthophosphate + CTP (R00571, EC 6.3.4.2). Catalysed by CTP synthase: 120022239, 120027373, 120030882. Alternatively: ATP + UTP + L-Glutamine + H2O <=> ADP + Orthophosphate + CTP + L-Glutamate (R00573, EC 6.3.4.2). Catalysed by CTP synthase: 120022239, 120027373, 120030882.
4) CTP <=> CDP. ATP + CDP <=> ADP + CTP (R00570, EC 2.7.4.6). Catalysed by nucleoside-diphosphate kinase: nme6, 120024509, nme2a, 120033576, nme3, 120034173, 120044519, 120046101, nme7; adenylate/nucleoside-diphosphate kinase: ak9.

C1-unit interconversion, eukaryotes (module M00141, complete in this genome)
1) Tetrahydrofolate <=> 5,10-Methylenetetrahydrofolate. 5,10-Methylenetetrahydrofolate + Glycine + H2O <=> Tetrahydrofolate + L-Serine (R00945, EC 2.1.2.1). Catalysed by glycine hydroxymethyltransferase: shmt2 (120057762).
2) 5,10-Methylenetetrahydrofolate <=> 5,10-Methenyltetrahydrofolate. 5,10-Methylenetetrahydrofolate + NADP+ <=> 5,10-Methenyltetrahydrofolate + NADPH (R01220, EC 1.5.1.5). Catalysed by methylenetetrahydrofolate dehydrogenase (NADP+) / methenyltetrahydrofolate cyclohydrolase / formyltetrahydrofolate synthetase: 120019604, 120060253. Alternatively: 5,10-Methylenetetrahydrofolate + NAD+ <=> 5,10-Methenyltetrahydrofolate + NADH (R01218, EC 1.5.1.15). Catalysed by methylenetetrahydrofolate dehydrogenase(NAD+) / 5,10-methenyltetrahydrofolate cyclohydrolase: 120054770, mthfd2l (120062825), mthfd2 (120062996).
3) 5,10-Methenyltetrahydrofolate <=> 10-Formyltetrahydrofolate. 5,10-Methenyltetrahydrofolate + H2O <=> 10-Formyltetrahydrofolate + H+ (R01655, EC 3.5.4.9). Catalysed by methylenetetrahydrofolate dehydrogenase (NADP+) / methenyltetrahydrofolate cyclohydrolase / formyltetrahydrofolate synthetase: 120019604, 120060253; methylenetetrahydrofolate dehydrogenase(NAD+) / 5,10-methenyltetrahydrofolate cyclohydrolase: 120054770, mthfd2l, mthfd2.
4) 10-Formyltetrahydrofolate <=> Tetrahydrofolate. Tetrahydrofolate + Formate + ATP <=> ADP + Orthophosphate + 10-Formyltetrahydrofolate (R00943, EC 6.3.4.3). Catalysed by methylenetetrahydrofolate dehydrogenase (NADP+) / methenyltetrahydrofolate cyclohydrolase / formyltetrahydrofolate synthetase: 120019604, 120060253; monofunctional C1-tetrahydrofolate synthase, mitochondrial: mthfd1l (120019072).

Catecholamine biosynthesis, tyrosine => dopamine => noradrenaline => adrenaline (module M00042, complete in this genome)
1) L-Tyrosine <=> 3,4-Dihydroxy-L-phenylalanine. L-Tyrosine + Oxygen <=> 3,4-Dihydroxy-L-phenylalanine + H2O (R00731, EC 1.14.18.1). Catalysed by tyrosinase: 120022663, 120027332, tyr (120028905). Alternatively: Tetrahydrobiopterin + L-Tyrosine + Oxygen <=> 3,4-Dihydroxy-L-phenylalanine + Dihydrobiopterin + H2O (R01815, EC 1.14.16.2). Catalysed by tyrosine 3-monooxygenase: 120049945, th (120066029).
2) 3,4-Dihydroxy-L-phenylalanine <=> Dopamine. 3,4-Dihydroxy-L-phenylalanine <=> Dopamine + CO2 (R02080, EC 4.1.1.28). Catalysed by aromatic-L-amino-acid/L-tryptophan decarboxylase: 120030894, 120047661.
3) Dopamine <=> L-Noradrenaline. Dopamine + 2 Ascorbate + Oxygen <=> L-Noradrenaline + 2 Monodehydroascorbate + H2O (R02535, EC 1.14.17.1). Catalysed by dopamine beta-monooxygenase: dbh (120025633).
4) L-Noradrenaline <=> L-Adrenaline. S-Adenosyl-L-methionine + L-Noradrenaline <=> S-Adenosyl-L-homocysteine + L-Adrenaline (R02533, EC 2.1.1.28). Catalysed by phenylethanolamine N-methyltransferase: 120045776.

Coenzyme A biosynthesis, pantothenate => CoA (module M00120, complete in this genome)
1) Pantothenate <=> D-4'-Phosphopantothenate. ATP + Pantothenate <=> ADP + D-4'-Phosphopantothenate (R03018, EC 2.7.1.33). Catalysed by type II pantothenate kinase: 120029347, 120029829, 120038939, pank1a (120046075), pank1b (120046145).
2) D-4'-Phosphopantothenate <=> (R)-4'-Phosphopantothenoyl-L-cysteine. ATP + D-4'-Phosphopantothenate + L-Cysteine <=> AMP + Diphosphate + (R)-4'-Phosphopantothenoyl-L-cysteine (R04230, EC 6.3.2.51). Catalysed by phosphopantothenate---cysteine ligase (ATP): ppcs (120065629).
3) (R)-4'-Phosphopantothenoyl-L-cysteine <=> Pantetheine 4'-phosphate. (R)-4'-Phosphopantothenoyl-L-cysteine <=> Pantetheine 4'-phosphate + CO2 (R03269, EC 4.1.1.36). Catalysed by phosphopantothenoylcysteine decarboxylase: ppcdc (120038579).
4) Pantetheine 4'-phosphate <=> Dephospho-CoA. ATP + Pantetheine 4'-phosphate <=> Diphosphate + Dephospho-CoA (R03035, EC 2.7.7.3). Catalysed by phosphopantetheine adenylyltransferase / dephospho-CoA kinase: coasy (120046353).
5) Dephospho-CoA <=> CoA. ATP + Dephospho-CoA <=> ADP + CoA (R00130, EC 2.7.1.24). Catalysed by dephospho-CoA kinase: dcakd (120046355); phosphopantetheine adenylyltransferase / dephospho-CoA kinase: coasy.

Sphingosine biosynthesis (module M00099, complete in this genome)
1) Palmitoyl-CoA <=> 3-Dehydrosphinganine. Palmitoyl-CoA + L-Serine <=> 3-Dehydrosphinganine + CoA + CO2 (R01281, EC 2.3.1.50). Catalysed by serine palmitoyltransferase: 120019173, 120024283, sptlc1 (120025987), 120045310, sptlc2a (120060527).
2) 3-Dehydrosphinganine <=> Sphinganine. Sphinganine + NADP+ <=> 3-Dehydrosphinganine + NADPH + H+ (R02978, EC 1.1.1.102). Catalysed by 3-dehydrosphinganine reductase: 120019972, 120055941.
3) Sphinganine <=> Dihydroceramide. Acyl-CoA + Sphinganine <=> CoA + Dihydroceramide (R06517, EC 2.3.1.291, 2.3.1.297, 2.3.1.298, 2.3.1.299). Catalysed by sphingoid base N-stearoyltransferase: 120054066, 120054711; sphingoid base N-palmitoyltransferase: 120057836, 120058239, 120061373, cers6 (120064402), 120065488; very-long-chain ceramide synthase: cers2a (120027398), 120039499, 120041139, cers4a (120055180), 120056277; very-long-chain ceramide synthase / ultra-long-chain ceramide synthase: cers3a (120057070).
4) Dihydroceramide <=> N-Acylsphingosine. Dihydroceramide + 2 Ferrocytochrome b5 + Oxygen + 2 H+ <=> N-Acylsphingosine + 2 Ferricytochrome b5 + 2 H2O (R06519, EC 1.14.19.17). Catalysed by sphingolipid 4-desaturase/C4-monooxygenase: 120017624, 120046548, 120056467, degs2 (120059789).
5) N-Acylsphingosine <=> Sphingosine. N-Acylsphingosine + H2O <=> Fatty acid + Sphingosine (R01494, EC 3.5.1.23). Catalysed by alkaline ceramidase: 120049652, 120052755, acer1 (120054480); acid ceramidase: 120035101, 120052865; neutral ceramidase: asah2 (120029582).

N-glycan precursor trimming (module M00073, complete in this genome)
1) (Glc)3 (GlcNAc)2 (Man)9 (Asn)1 <=> (Glc)2 (GlcNAc)2 (Man)9 (Asn)1. H2O + G00009 <=> beta-D-Glucose + G00171 (R05979, EC 3.2.1.106). Catalysed by mannosyl-oligosaccharide glucosidase: 120035170, mogs (120052786).
2) (Glc)2 (GlcNAc)2 (Man)9 (Asn)1 <=> (Glc)1 (GlcNAc)2 (Man)9 (Asn)1. H2O + G00171 <=> D-Glucose + G00010 (R05980, EC 3.2.1.207). Catalysed by mannosyl-oligosaccharide alpha-1,3-glucosidase: ganaba (120021362), ganabb (120047944), 120062434.
3) (Glc)1 (GlcNAc)2 (Man)9 (Asn)1 <=> (GlcNAc)2 (Man)9 (Asn)1. H2O + G00010 <=> D-Glucose + G00011 (R05981, EC 3.2.1.207). Catalysed by mannosyl-oligosaccharide alpha-1,3-glucosidase: ganaba, ganabb, 120062434.
4) (GlcNAc)2 (Man)9 (Asn)1 <=> (GlcNAc)2 (Man)8 (Asn)1. H2O + G00011 <=> D-Mannose + G10694 (R06722, EC 3.2.1.209). Catalysed by endoplasmic reticulum Man9GlcNAc2 1,2-alpha-mannosidase: man1b1a (120021738), 120025509, 120054209, 120063123.
5) (GlcNAc)2 (Man)8 (Asn)1 <=> (GlcNAc)2 (Man)5 (Asn)1. G10694 + 3 H2O <=> G00012 + 3 D-Mannose (R12479, EC 3.2.1.113). Catalysed by mannosyl-oligosaccharide alpha-1,2-mannosidase: 120019708, 120024339, 120027503, 120031345, 120048341, 120058081, man1a2 (120064083).

Keratan sulfate degradation (module M00079, complete in this genome)
1) Keratan sulfate <=> (Gal)2 (GlcNAc)2 (S)3. Reaction R07805. No gene is listed for this step.
2) (Gal)2 (GlcNAc)2 (S)3 <=> (Gal)2 (GlcNAc)2 (S)2. G01945 + H2O <=> G01977 + Sulfate (R07806, EC 3.1.6.4). Catalysed by N-acetylgalactosamine-6-sulfatase: 120025054, galns (120046281).
3) (Gal)2 (GlcNAc)2 (S)2 <=> (Gal)1 (GlcNAc)2 (S)2. G01977 + H2O <=> G13073 + D-Galactose (R07807, EC 3.2.1.23). Catalysed by beta-galactosidase: glb1 (120052855).
4) (Gal)1 (GlcNAc)2 (S)2 <=> (Gal)1 (GlcNAc)2 (S)1. G13073 + H2O <=> G13074 + Sulfate (R07808, EC 3.1.6.14). Catalysed by N-acetylglucosamine-6-sulfatase: gnsb.
5) (Gal)1 (GlcNAc)2 (S)1 <=> (Gal)1 (GlcNAc)1 (S)1. G13074 + H2O <=> G01391 + N-Acetyl-D-glucosamine (R07809, EC 3.2.1.52). Catalysed by hexosaminidase: 120020927, 120026090, 120039940.
Alternative to steps 4-5: (Gal)1 (GlcNAc)2 (S)2 <=> (Gal)1 (GlcNAc)1 (S)1. G13073 + H2O <=> G01391 + N-Acetyl-D-glucosamine 6-sulfate (R07810, EC 3.2.1.52). Catalysed by hexosaminidase: 120020927, 120026090, 120039940.

Molybdenum cofactor biosynthesis, GTP => molybdenum cofactor (module M00880, complete in this genome)
1) GTP <=> (8S)-3',8-Cyclo-7,8-dihydroguanosine 5'-triphosphate. GTP + S-Adenosyl-L-methionine + Reduced acceptor <=> (8S)-3',8-Cyclo-7,8-dihydroguanosine 5'-triphosphate + 5'-Deoxyadenosine + L-Methionine + Acceptor (R09394, EC 4.1.99.22). Catalysed by GTP 3',8-cyclase / cyclic pyranopterin monophosphate synthase: 120023556, mocs1 (120025166).
2) (8S)-3',8-Cyclo-7,8-dihydroguanosine 5'-triphosphate <=> Precursor Z. (8S)-3',8-Cyclo-7,8-dihydroguanosine 5'-triphosphate + H2O <=> Precursor Z + Diphosphate (R11372, EC 4.6.1.17). Catalysed by GTP 3',8-cyclase / cyclic pyranopterin monophosphate synthase: 120023556, mocs1.
3) Precursor Z <=> Molybdopterin. Precursor Z + 2 Thiocarboxy-[sulfur-carrier protein] <=> Molybdopterin + 2 Sulfur-carrier protein (R09395, EC 2.8.1.12). Catalysed by molybdopterin synthase catalytic subunit: 120026276.
4) Molybdopterin <=> Adenylated molybdopterin. ATP + Molybdopterin <=> Diphosphate + Adenylated molybdopterin (R09726, EC 2.7.7.75). Catalysed by gephyrin: 120023464, 120024378, 120060478.
5) Adenylated molybdopterin <=> Molybdoenzyme molybdenum cofactor. Adenylated molybdopterin + Molybdate <=> Molybdoenzyme molybdenum cofactor + AMP + H2O (R09735, EC 2.10.1.1). Catalysed by gephyrin: 120023464, 120024378, 120060478.

Guanine ribonucleotide degradation, GMP => Urate (module M00959, complete in this genome)
1) GMP <=> Guanosine. GMP + H2O <=> Guanosine + Orthophosphate (R01227, EC 3.1.3.5). Catalysed by 5'-nucleotidase: 120017426, nt5c2a, 120019130, 120019131, 120021400, 120023827, 120023947, 120025688, 120032507, 120036262, 120036926, 120046185, 120059976, 120062887, 120066628; 5'-nucleotidase: nt5e, 120024101, 120059832.
2) Guanosine <=> Guanine. Guanosine + Orthophosphate <=> Guanine + alpha-D-Ribose 1-phosphate (R02147, EC 2.4.2.1). Catalysed by purine-nucleoside phosphorylase: 120024822, 120030364, 120048457, 120049772, 120053450, 120056160, 120062494, 120064593, 120065835; purine-nucleoside/S-methyl-5'-thioadenosine phosphorylase / adenosine deaminase: 120058393.
3) Guanine <=> Xanthine. Guanine + H2O <=> Xanthine + Ammonia (R01676, EC 3.5.4.3). Catalysed by guanine deaminase: 120052759, gda (120063099).
4) Xanthine <=> Urate. Reaction R02103 (xdh), as in step 7 of module M00958. Alternatively: Reaction R02107 (xdh), as in step 7 of module M00958.

C21-Steroid hormone biosynthesis, progesterone => cortisol/cortisone (module M00109, complete in this genome)
1) Progesterone <=> 17alpha-Hydroxyprogesterone. Progesterone + [Reduced NADPH---hemoprotein reductase] + Oxygen <=> 17alpha-Hydroxyprogesterone + [Oxidized NADPH---hemoprotein reductase] + H2O (R02211, EC 1.14.14.19). Catalysed by steroid 17alpha-monooxygenase / 17alpha-hydroxyprogesterone deacetylase: cyp17a1.
2) 17alpha-Hydroxyprogesterone <=> 11-Deoxycortisol. 17alpha-Hydroxyprogesterone + [Reduced NADPH---hemoprotein reductase] + Oxygen <=> 11-Deoxycortisol + [Oxidized NADPH---hemoprotein reductase] + H2O (R03326, EC 1.14.14.16). Catalysed by steroid 21-monooxygenase: cyp21a2 (120036659).
3) 11-Deoxycortisol <=> Cortisol. 11-Deoxycortisol + 2 Reduced ferredoxin + Oxygen + 2 H+ <=> Cortisol + 2 Oxidized ferredoxin + H2O (R02843, EC 1.14.15.4). Catalysed by steroid 11beta-monooxygenase: 120047273.
4) Cortisol <=> Cortisone. Cortisol + NADP+ <=> Cortisone + NADPH + H+ (R02836, EC 1.1.1.146). Catalysed by corticosteroid 11-beta-dehydrogenase isozyme 1: 120051791, 120055190, hsd11b1lb (120055610).

Thyroid hormone biosynthesis, tyrosine => triiodothyronine/thyroxine (module M00043, complete in this genome)
1) L-Tyrosine <=> 3-Iodo-L-tyrosine. Hydroiodic acid + 3-Iodo-L-tyrosine <=> Iodine + L-Tyrosine (R03539, EC 1.11.1.8). Catalysed by thyroid peroxidase: 120022964, 120022991, epx (120051654).
2) 3-Iodo-L-tyrosine <=> 3,5-Diiodo-L-tyrosine. Hydroiodic acid + 3,5-Diiodo-L-tyrosine <=> 3-Iodo-L-tyrosine + Iodine (R03973, EC 1.11.1.8). Catalysed by thyroid peroxidase: 120022964, 120022991, epx.
3) 3,5-Diiodo-L-tyrosine <=> Triiodothyronine. 3-Iodo-L-tyrosine + 3,5-Diiodo-L-tyrosine + Hydrogen peroxide <=> Triiodothyronine + Dehydroalanine + 2 H2O (R03953, EC 1.11.1.8). Catalysed by thyroid peroxidase: 120022964, 120022991, epx.
4) From the product of step 2: 3,5-Diiodo-L-tyrosine <=> Thyroxine. 2 3,5-Diiodo-L-tyrosine + Hydrogen peroxide <=> Thyroxine + Dehydroalanine + 2 H2O (R03208, EC 1.11.1.8). Catalysed by thyroid peroxidase: 120022964, 120022991, epx.

Methionine degradation (module M00035, complete in this genome)
1) L-Methionine <=> S-Adenosyl-L-methionine. Reaction R00177 (120017730, 120021312, 120024231, 120026270, mat2al, 120045478, 120046708, mat2b, 120063001), as in step 1 of module M00034.
2) S-Adenosyl-L-methionine <=> S-Adenosyl-L-homocysteine. S-Adenosyl-L-methionine + DNA cytosine <=> S-Adenosyl-L-homocysteine + 5-Methylcytosine in DNA (R04858, EC 2.1.1.37). Catalysed by DNA (cytosine-5)-methyltransferase 1: 120034394, 120037158; DNA (cytosine-5)-methyltransferase 3: 120023105, 120042173, 120060494.
3) S-Adenosyl-L-homocysteine <=> L-Homocysteine. S-Adenosyl-L-homocysteine + H2O <=> Adenosine + L-Homocysteine (R00192, EC 3.13.2.1). Catalysed by adenosylhomocysteinase: 120021003, ahcy (120026641), 120031887, 120049878, 120053266, 120059558, 120061455, 120064991, 120065170, 120066368.
4) L-Serine + L-Homocysteine <=> L-Cystathionine. L-Serine + L-Homocysteine <=> L-Cystathionine + H2O (R01290, EC 4.2.1.22). Catalysed by cystathionine beta-synthase: 120051527, 120051537, 120058470, 120064180.

Adenine ribonucleotide biosynthesis, IMP => ADP,ATP (module M00049, complete in this genome)
1) IMP <=> N6-(1,2-Dicarboxyethyl)-AMP. GTP + IMP + L-Aspartate <=> GDP + Orthophosphate + N6-(1,2-Dicarboxyethyl)-AMP (R01135, EC 6.3.4.4). Catalysed by adenylosuccinate synthase: 120019018, 120021193, 120023684, 120024438, adss2 (120029608), 120045747, 120057247, 120060244.
2) N6-(1,2-Dicarboxyethyl)-AMP <=> AMP. N6-(1,2-Dicarboxyethyl)-AMP <=> Fumarate + AMP (R01083, EC 4.3.2.2). Catalysed by adenylosuccinate lyase: 120034335, adsl.
3) AMP => ADP. ATP + AMP <=> 2 ADP (R00127, EC 2.7.4.3). Catalysed by adenylate kinase: 120021627, 120022179, ak7a (120024262), 120024923, 120026281, 120027259, ak8 (120044848), 120052656, ak4 (120054558), ak7b (120060473); adenylate kinase: ak6 (120063444); adenylate/nucleoside-diphosphate kinase: ak9. Alternatively: Nucleoside triphosphate + AMP <=> NDP + ADP (R00333, EC 2.7.4.10). Catalysed by nucleoside-triphosphate--adenylate kinase: ak3 (120025887), 120044198.
4) ADP <=> ATP. ATP + NDP <=> ADP + Nucleoside triphosphate (R00331, EC 2.7.4.6). Catalysed by nucleoside-diphosphate kinase: nme6, 120024509, nme2a, 120033576, nme3, 120034173, 120044519, 120046101, nme7; adenylate/nucleoside-diphosphate kinase: ak9.

Inositol phosphate metabolism, PI=> PIP2 => Ins(1,4,5)P3 => Ins(1,3,4,5)P4 (module M00130, complete in this genome)
1) 1-Phosphatidyl-D-myo-inositol <=> 1-Phosphatidyl-1D-myo-inositol 4-phosphate. ATP + 1-Phosphatidyl-D-myo-inositol <=> ADP + 1-Phosphatidyl-1D-myo-inositol 4-phosphate (R03361, EC 2.7.1.67). Catalysed by phosphatidylinositol 4-kinase A: 120026487, 120044803; phosphatidylinositol 4-kinase type 2: 120029777, 120032411, 120032503, 120045677; phosphatidylinositol 4-kinase B: 120022136, 120027414, pi4kb (120031380).
2) 1-Phosphatidyl-1D-myo-inositol 4-phosphate <=> 1-Phosphatidyl-D-myo-inositol 4,5-bisphosphate. ATP + 1-Phosphatidyl-1D-myo-inositol 4-phosphate <=> ADP + 1-Phosphatidyl-D-myo-inositol 4,5-bisphosphate (R03469, EC 2.7.1.68). Catalysed by 1-phosphatidylinositol-4-phosphate 5-kinase: 120020986, 120022108, 120025999, 120031020, 120031468, 120048800, pip5k1ca (120054747), 120055390, 120063333; phosphatidylinositol-4-phosphate 5-kinase-like protein 1: 120021831, pip5kl1 (120025715), 120063136.
3) 1-Phosphatidyl-D-myo-inositol 4,5-bisphosphate <=> D-myo-Inositol 1,4,5-trisphosphate. 1-Phosphatidyl-D-myo-inositol 4,5-bisphosphate + H2O <=> D-myo-Inositol 1,4,5-trisphosphate + 1,2-Diacyl-sn-glycerol (R03435, EC 3.1.4.11). Catalysed by phosphatidylinositol phospholipase C, gamma-1: 120054971, plcg1 (120061431); phosphatidylinositol phospholipase C, delta: plcd1a (120027935), 120033184, 120033912, 120035310, plcd3b (120046368), 120050729, 120055424, 120058202, plcd4b (120064452); phosphatidylinositol phospholipase C, beta: 120019373, 120019374, 120023250, plcb2 (120023312), 120023930, 120024510, 120043354, plcb3 (120049827), 120060363; phosphatidylinositol phospholipase C, gamma-2: plcg2 (120053864); phosphatidylinositol phospholipase C, epsilon: 120017747, 120029866, 120045364, 120045925; phosphatidylinositol phospholipase C, zeta: 120066503; phosphatidylinositol phospholipase C, eta: 120018034, plch1 (120028518), 120059569, 120060878, plch2b (120065532).
4) D-myo-Inositol 1,4,5-trisphosphate <=> 1D-myo-Inositol 1,3,4,5-tetrakisphosphate. ATP + D-myo-Inositol 1,4,5-trisphosphate <=> ADP + 1D-myo-Inositol 1,3,4,5-tetrakisphosphate (R03433, EC 2.7.1.127). Catalysed by 1D-myo-inositol-triphosphate 3-kinase: 120018418, 120019750, 120023802, 120024342, 120029205, 120045104, 120047956, itpkca (120057161), 120060203.

Inositol phosphate metabolism, Ins(1,3,4,5)P4 => Ins(1,3,4)P3 => myo-inositol (module M00131, complete in this genome)
1) 1D-myo-Inositol 1,3,4,5-tetrakisphosphate <=> 1D-myo-Inositol 1,3,4-trisphosphate. 1D-myo-Inositol 1,3,4,5-tetrakisphosphate + H2O <=> 1D-myo-Inositol 1,3,4-trisphosphate + Orthophosphate (R03430, EC 3.1.3.56). Catalysed by inositol polyphosphate 5-phosphatase INPP5A: 120017547, 120020127, 120046491, 120063237; inositol polyphosphate 5-phosphatase INPP5J/K: inpp5ka (120018350), 120024095, 120028326, 120037175, 120063497.
2) 1D-myo-Inositol 1,3,4-trisphosphate <=> D-myo-Inositol 3,4-bisphosphate. 1D-myo-Inositol 1,3,4-trisphosphate + H2O <=> D-myo-Inositol 3,4-bisphosphate + Orthophosphate (R03427, EC 3.1.3.57). Catalysed by inositol polyphosphate 1-phosphatase: 120062361, 120065230.
3) D-myo-Inositol 3,4-bisphosphate <=> 1D-myo-Inositol 3-phosphate. D-myo-Inositol 3,4-bisphosphate + H2O <=> 1D-myo-Inositol 3-phosphate + Orthophosphate (R04372, EC 3.1.3.66). Catalysed by inositol polyphosphate-4-phosphatase: 120033511, 120034789, 120034790, 120037526, 120040983, 120051389, inpp4aa (120057986), 120064311.
4) 1D-myo-Inositol 3-phosphate <=> myo-Inositol. 1D-myo-Inositol 3-phosphate + H2O <=> myo-Inositol + Orthophosphate (R01187, EC 3.1.3.25). Catalysed by myo-inositol-1(or 4)-monophosphatase: impa1 (120020697), 120028055, impa2 (120050359).

Glycosaminoglycan biosynthesis, linkage tetrasaccharide (module M00057, complete in this genome)
1) [Protein]-L-serine <=> (Xyl)1 (Ser)1. UDP-D-xylose + [Protein]-L-serine <=> UDP + G00154 (R05925, EC 2.4.2.26). Catalysed by protein xylosyltransferase: 120033056, 120034165, 120035658, 120039335, 120040307, 120042410.
2) (Xyl)1 (Ser)1 <=> (Gal)1 (Xyl)1 (Ser)1. UDP-D-galactose + G00154 <=> UDP + G00155 (R05926, EC 2.4.1.133). Catalysed by xylosylprotein 4-beta-galactosyltransferase: 120047856, 120062522.
3) (Gal)1 (Xyl)1 (Ser)1 <=> (Gal)2 (Xyl)1 (Ser)1. UDP-D-galactose + G00155 <=> UDP + G00156 (R05927, EC 2.4.1.134). Catalysed by galactosylxylosylprotein 3-beta-galactosyltransferase: 120023840, 120064928.
4) (Gal)2 (Xyl)1 (Ser)1 <=> (Gal)2 (GlcA)1 (Xyl)1 (Ser)1. UDP-D-glucuronate + G00156 <=> UDP + G00157 (R05928, EC 2.4.1.135). Catalysed by galactosylgalactosylxylosylprotein 3-beta-glucuronosyltransferase 3: b3gat3 (120036529).

Melatonin biosynthesis, animals, tryptophan => serotonin => melatonin (module M00037, complete in this genome)
1) L-Tryptophan <=> 5-Hydroxy-L-tryptophan. Tetrahydrobiopterin + L-Tryptophan + Oxygen <=> 5-Hydroxy-L-tryptophan + Dihydrobiopterin + H2O (R01814, EC 1.14.16.4). Catalysed by tryptophan 5-monooxygenase: 120025196, tph1a (120051724), 120056450, tph2 (120066714).
2) 5-Hydroxy-L-tryptophan <=> Serotonin. 5-Hydroxy-L-tryptophan <=> Serotonin + CO2 (R02701, EC 4.1.1.28). Catalysed by aromatic-L-amino-acid/L-tryptophan decarboxylase: 120030894, 120047661.
3) Serotonin <=> N-Acetylserotonin. Acetyl-CoA + Serotonin <=> CoA + N-Acetylserotonin (R02911, EC 2.3.1.87). Catalysed by arylalkylamine N-acetyltransferase: 120032934, 120034461, 120034465, 120044556, 120044615.
4) N-Acetylserotonin <=> Melatonin. S-Adenosyl-L-methionine + N-Acetylserotonin <=> S-Adenosyl-L-homocysteine + Melatonin (R03130, EC 2.1.1.4). Catalysed by acetylserotonin O-methyltransferase: asmt2 (120036611), 120058059, 120063973.

Histidine degradation, histidine => N-formiminoglutamate => glutamate (module M00045, complete in this genome)
1) L-Histidine <=> Urocanate. L-Histidine <=> Urocanate + Ammonia (R01168, EC 4.3.1.3). Catalysed by histidine ammonia-lyase: 120032274, hal (120066488).
2) Urocanate <=> 4-Imidazolone-5-propanoate. 4-Imidazolone-5-propanoate <=> Urocanate + H2O (R02914, EC 4.2.1.49). Catalysed by urocanate hydratase: 120065210.
3) 4-Imidazolone-5-propanoate <=> N-Formimino-L-glutamate. 4-Imidazolone-5-propanoate + H2O <=> N-Formimino-L-glutamate (R02288, EC 3.5.2.7). Catalysed by imidazolonepropionase: amdhd1 (120049951).
4) N-Formimino-L-glutamate <=> N-Formyl-L-glutamate. Reaction R02286. No gene is listed for this step.
5) N-Formyl-L-glutamate <=> L-Glutamate. Reaction R00525. No gene is listed for this step.
Alternative to steps 4-5: N-Formimino-L-glutamate <=> L-Glutamate. 5-Formiminotetrahydrofolate + L-Glutamate <=> Tetrahydrofolate + N-Formimino-L-glutamate (R02287, EC 2.1.2.5). Catalysed by glutamate formiminotransferase / formiminotetrahydrofolate cyclodeaminase: ftcd (120033602), 120051253.

Glycine cleavage system (module M00621, complete in this genome)
1) Glycine + Lipoylprotein <=> [Protein]-S8-aminomethyldihydrolipoyllysine + CO2 (R03425, EC 1.4.4.2). Catalysed by glycine cleavage system P protein (glycine dehydrogenase): 120056914, 120063112.
2) [Protein]-S8-aminomethyldihydrolipoyllysine + Tetrahydrofolate <=> Dihydrolipoylprotein + 5,10-Methylenetetrahydrofolate + Ammonia (R04125, EC 2.1.2.10). Catalysed by glycine cleavage system T protein (aminomethyltransferase): amt (120061278).
3) Dihydrolipoylprotein <=> Lipoylprotein. Dihydrolipoylprotein + NAD+ <=> Lipoylprotein + NADH + H+ (R03815, EC 1.8.1.4). Catalysed by dihydrolipoyl dehydrogenase: 120052383, 120066133.
4) From the substrate of step 2: Glycine + Tetrahydrofolate <=> Ammonia + 5,10-Methylenetetrahydrofolate. Glycine + Tetrahydrofolate + NAD+ <=> 5,10-Methylenetetrahydrofolate + Ammonia + CO2 + NADH + H+ (R01221, EC 1.4.1.27). Catalysed by glycine cleavage system P protein (glycine dehydrogenase): 120056914, 120063112; dihydrolipoyl dehydrogenase: 120052383, 120066133; glycine cleavage system T protein (aminomethyltransferase): amt; glycine cleavage system H protein: 120025128, 120053466, 120056115, 120066699.

Dermatan sulfate degradation (module M00076, complete in this genome)
1) Dermatan sulfate <=> (GalNAc)2 (GlcA)1 (LIdoA)1 (S)3. Reaction R07820. No gene is listed for this step.
2) (GalNAc)2 (GlcA)1 (LIdoA)1 (S)3 <=> (GalNAc)2 (GlcA)1 (LIdoA)1 (S)2. G13041 + H2O <=> G13042 + Sulfate (R07821, EC 3.1.6.13). Catalysed by iduronate 2-sulfatase: 120062503.
3) (GalNAc)2 (GlcA)1 (LIdoA)1 (S)2 <=> (GalNAc)2 (GlcA)1 (S)2. G13042 + H2O <=> G12336 + L-Iduronic acid (R07822, EC 3.2.1.76). Catalysed by L-iduronidase: idua.
4) (GalNAc)2 (GlcA)1 (S)2 <=> (GalNAc)2 (GlcA)1 (S)1. G12336 + H2O <=> G13043 + Sulfate (R07823, EC 3.1.6.12). Catalysed by arylsulfatase B: arsb (120021268).
5) (GalNAc)2 (GlcA)1 (S)1 <=> DWA-2. G13043 + H2O <=> DWA-2 + N-Acetylgalactosamine (R07824, EC 3.2.1.35). Catalysed by hyaluronoglucosaminidase: 120020396, 120031808, 120051765, 120051771, si:dkey-72l14.3 (120058724), 120058998, hyal3 (120061276), 120063780, 120065372, 120065624, 120066579, 120066581, 120066582.

Fatty acid biosynthesis, initiation (module M00082, complete in this genome)
1) Acetyl-CoA <=> Malonyl-CoA. ATP + Acetyl-CoA + HCO3- <=> ADP + Orthophosphate + Malonyl-CoA (R00742, EC 6.4.1.2). Catalysed by acetyl-CoA carboxylase / biotin carboxylase 2: 120050553, 120063072; acetyl-CoA carboxylase / biotin carboxylase 1: acaca (120045066), 120057200.
2) Malonyl-CoA <=> Malonyl-[acyl-carrier protein]. Malonyl-CoA + Acyl-carrier protein <=> CoA + Malonyl-[acyl-carrier protein] (R01626, EC 2.3.1.39, 2.3.1.85). Catalysed by [acyl-carrier-protein] S-malonyltransferase: 120032036, 120050010; fatty acid synthase, animal type: fasn, 120045991.
3) From the substrate of step 1: Acetyl-CoA <=> Acetyl-[acyl-carrier protein]. Acetyl-CoA + Acyl-carrier protein <=> CoA + Acetyl-[acyl-carrier protein] (R01624, EC 2.3.1.85). Catalysed by fatty acid synthase, animal type: fasn, 120045991.
4) Acetyl-[acyl-carrier protein] + Malonyl-[acyl-carrier protein] <=> Acetoacetyl-[acp]. Reaction R04355 (fasn, 120045991, oxsm), as in step 1 of module M00083.

Triacylglycerol biosynthesis (module M00089, complete in this genome)
1) sn-Glycerol 3-phosphate <=> 1-Acyl-sn-glycerol 3-phosphate. sn-Glycerol 3-phosphate + Acyl-CoA <=> 1-Acyl-sn-glycerol 3-phosphate + CoA (R00851, EC 2.3.1.15). Catalysed by glycerol-3-phosphate O-acyltransferase 1/2: gpam (120046298), gpat2 (120062752); glycerol-3-phosphate O-acyltransferase 3/4: 120020385, gpat3 (120025689), 120044246, 120044438, 120044992, 120063238, agpat9l (120063380).
2) 1-Acyl-sn-glycerol 3-phosphate <=> Phosphatidate. Phosphatidate + CoA <=> 1-Acyl-sn-glycerol 3-phosphate + Acyl-CoA (R02241, EC 2.3.1.51). Catalysed by lysophosphatidate acyltransferase: 120021752, 120026377; lysocardiolipin and lysophospholipid acyltransferase: lclat1 (120060387); lysophospholipid acyltransferase 1/2: mboat2b (120019617), mboat2a (120023699), 120024617, 120043465, 120047349, 120060186; lysophosphatidic acid acyltransferase / lysophosphatidylinositol acyltransferase: agpat4 (120029588), 120035660, 120041311, 120051233, 120057794, 120058277, 120064132; lysophosphatidiate acyltransferase: 120029735, 120046649.
3) Phosphatidate <=> 1,2-Diacyl-sn-glycerol. Phosphatidate + H2O <=> 1,2-Diacyl-sn-glycerol + Orthophosphate (R02239, EC 3.1.3.4). Catalysed by phospholipid phosphatase: 120020040, 120025489, 120033554, 120038717, 120039926, 120040861, 120044516, 120044928, 120051357, 120051805, plpp3 (120052563), 120054790, 120054902, 120055999, 120063388; phosphatidate phosphatase LPIN: 120023754, 120028030, 120051151, 120060219, 120064157, 120065396.
4) 1,2-Diacyl-sn-glycerol <=> Triacylglycerol. Triacylglycerol + CoA <=> 1,2-Diacyl-sn-glycerol + Acyl-CoA (R02251, EC 2.3.1.20). Catalysed by diacylglycerol O-acyltransferase 1: 120022261, dgat1a (120027397), 120048828, 120065825; diacylglycerol O-acyltransferase 2: 120018018, 120025469, 120041785, dgat2 (120045187), 120057077, mogat3b (120057118).

UDP-GlcNAc biosynthesis, eukaryotes, Fru-6P => UDP-GlcNAc (module M00892, complete in this genome)
1) D-Fructose 6-phosphate <=> D-Glucosamine 6-phosphate. L-Glutamine + D-Fructose 6-phosphate <=> L-Glutamate + D-Glucosamine 6-phosphate (R00768, EC 2.6.1.16). Catalysed by glutamine---fructose-6-phosphate transaminase (isomerizing): 120018933, 120021318, 120047081, 120062563, 120063228.
2) D-Glucosamine 6-phosphate <=> N-Acetyl-D-glucosamine 6-phosphate. Acetyl-CoA + D-Glucosamine 6-phosphate <=> CoA + N-Acetyl-D-glucosamine 6-phosphate (R02058, EC 2.3.1.4). Catalysed by glucosamine-phosphate N-acetyltransferase: gnpnat1 (120023842).
3) N-Acetyl-D-glucosamine 6-phosphate <=> N-Acetyl-alpha-D-glucosamine 1-phosphate (R08193, EC 5.4.2.3). Catalysed by phosphoacetylglucosamine mutase: pgm3 (120019030).
